One subsystem of Mergem of CHO translated to metanetx (mergem v1.1.0) (natJimenez/eukaryo_methods), a genome-scale metabolic model of an organism or community that the file does not name: 3 reactions and 19 genes.

- UDP-N-acetyl-α-D-galactosamine + a [protein]-(L-serine/L-threonine) → a Tn antigen + UDP + H+ in the cytosol. polypeptide N-acetylgalactosaminyltransferase, encoded by gp_EGW__ZERO____SEVEN____EIGHT____ONE____SEVEN______FOUR____SIX______ONE__ or gp_EGV__NINE____EIGHT____FOUR____ONE____SEVEN______FOUR____SIX______ONE__ or gp_EGV__NINE____TWO____FOUR____EIGHT____FOUR______FOUR____SIX______ONE__ or gp_EGV__NINE____EIGHT____FIVE____ZERO____SIX______FOUR____SIX______ONE__ or gp_EGW__ONE____ONE____SEVEN____THREE____TWO______FOUR____SIX______ONE__ or gp_EGV__NINE____ONE____SEVEN____FIVE____SEVEN______FOUR____SIX______ONE__ or gp_EGV__NINE____ONE____SEVEN____SEVEN____ONE______FOUR____SIX______ONE__ or gp_EGW__ZERO____TWO____FOUR____THREE____FIVE______FOUR____SIX______ONE__ or gp_EGW__ZERO____THREE____THREE____SIX____ONE______FOUR____SIX______ONE__ or gp_EGW__ZERO____NINE____ZERO____FIVE____NINE______FOUR____SIX______ONE__ or gp_EGW__ONE____FIVE____ONE____SIX____FOUR______FOUR____SIX______ONE__ or gp_EGW__ZERO____SEVEN____NINE____THREE____SEVEN______FOUR____SIX______ONE__ or gp_EGW__ZERO____SEVEN____EIGHT____ONE____EIGHT______FOUR____SIX______ONE__ or gp_EGV__NINE____THREE____FIVE____THREE____FIVE______FOUR____SIX______ONE__ or gp_EGW__ZERO____SIX____ZERO____SIX____ONE______FOUR____SIX______ONE__ or gp_EGV__NINE____ONE____EIGHT____FIVE____THREE______FOUR____SIX______ONE__ or gp_EGV__NINE____EIGHT____FIVE____SEVEN____THREE______FOUR____SIX______ONE__.
- UDP-N-acetyl-α-D-glucosamine + a Tn antigen → core 3 + H+ + UDP in the cytosol. acetylgalactosaminyl-O-glycosyl-glycoprotein β-1,3-N-acetylglucosaminyltransferase, encoded by gp_EGW__ZERO____FOUR____TWO____EIGHT____ZERO______FOUR____SIX______ONE__.
- UDP-N-acetyl-α-D-glucosamine + core 3 → core 4 + H+ + UDP in the cytosol. acetylgalactosaminyl-O-glycosyl-glycoprotein beta-1,6-N-acetylglucosaminyltransferase, encoded by gp_EGV__NINE____NINE____NINE____ZERO____FIVE______FOUR____SIX______ONE__.

Genes: gp_EGW__ZERO____FOUR____TWO____EIGHT____ZERO______FOUR____SIX______ONE__, gp_EGW__ZERO____SEVEN____EIGHT____ONE____SEVEN______FOUR____SIX______ONE__, gp_EGV__NINE____EIGHT____FOUR____ONE____SEVEN______FOUR____SIX______ONE__, gp_EGV__NINE____TWO____FOUR____EIGHT____FOUR______FOUR____SIX______ONE__, gp_EGV__NINE____EIGHT____FIVE____ZERO____SIX______FOUR____SIX______ONE__, gp_EGW__ONE____ONE____SEVEN____THREE____TWO______FOUR____SIX______ONE__, gp_EGV__NINE____ONE____SEVEN____FIVE____SEVEN______FOUR____SIX______ONE__, gp_EGV__NINE____ONE____SEVEN____SEVEN____ONE______FOUR____SIX______ONE__, gp_EGW__ZERO____TWO____FOUR____THREE____FIVE______FOUR____SIX______ONE__, gp_EGW__ZERO____THREE____THREE____SIX____ONE______FOUR____SIX______ONE__, gp_EGW__ZERO____NINE____ZERO____FIVE____NINE______FOUR____SIX______ONE__, gp_EGW__ONE____FIVE____ONE____SIX____FOUR______FOUR____SIX______ONE__, gp_EGW__ZERO____SEVEN____NINE____THREE____SEVEN______FOUR____SIX______ONE__, gp_EGW__ZERO____SEVEN____EIGHT____ONE____EIGHT______FOUR____SIX______ONE__, gp_EGV__NINE____THREE____FIVE____THREE____FIVE______FOUR____SIX______ONE__, gp_EGW__ZERO____SIX____ZERO____SIX____ONE______FOUR____SIX______ONE__, gp_EGV__NINE____ONE____EIGHT____FIVE____THREE______FOUR____SIX______ONE__, gp_EGV__NINE____EIGHT____FIVE____SEVEN____THREE______FOUR____SIX______ONE__, gp_EGV__NINE____NINE____NINE____ZERO____FIVE______FOUR____SIX______ONE__

Subsystem: mucin core 3 and core 4 O-glycosylation